One subsystem of COLO_205_Zielinski_2017_core (PhysiCelldFBA/dfba_sbml_models), a genome-scale metabolic model of Homo sapiens: 4 reactions and 2 genes.
The model file names no subsystems; reactions are grouped by the subsystem or pathway that their identifiers have in BiGG, VMH, KEGG or MetaCyc, so a group may be only a fragment of its pathway.

- H+ + NADH + O2 + Palmitoyl-CoA (n-C16:0CoA) -> 2 H2O + Hexadecenoyl-CoA (n-C16:1CoA) + NAD+ in the cytosol. palmitoyl-CoA desaturase (n-C16:0CoA -> n-C16:1CoA), encoded by SCD.
- 3 H+ + Malonyl-CoA + 2 NADPH + Palmitoyl-CoA (n-C16:0CoA) -> CO2 + CoA + H2O + 2 NADP+ + Stearoyl-CoA (n-C18:0CoA) in the cytosol. fatty-acyl-CoA synthase (n-C18:0CoA) (EC 2.3.1.86), encoded by FASN.
- H+ + NADH + O2 + Stearoyl-CoA (n-C18:0CoA) -> 2 H2O + NAD+ + Octadecenoyl-CoA (n-C18:1CoA) in the cytosol. stearoyl-CoA desaturase (n-C18:0CoA -> n-C18:1CoA), encoded by SCD.
- Acetyl-CoA + 20 H+ + 7 Malonyl-CoA + 14 NADPH -> 7 CO2 + 8 CoA + 6 H2O + Hexadecanoate (n-C16:0) + 14 NADP+ in the cytosol. b-ketoacyl synthetase (palmitate, n-C16:0) (EC 2.3.1.41, 2.3.1.85), encoded by FASN.

Subsystem: Fatty acid elongation